Cardiolipin Biosynthesis CL(16:1(9Z)/20:2(11Z,14Z)/22:5(7Z,10Z,13Z,16Z,19Z)/22:5(7Z,10Z,13Z,16Z,19Z)) (SMP0641727)

Organism: Rattus norvegicus
Category: Metabolite Pathway / Metabolic

Summary:
Cardiolipin (CL) is an important component of the inner mitochondrial membrane where it constitutes about 20% of the total lipid composition. It is essential for the optimal function of numerous enzymes that are involved in mitochondrial energy metabolism (Wikipedia). Cardiolipin biosynthesis occurs mainly in the mitochondria, but there also exists an alternative synthesis route for CDP-diacylglycerol that takes place in the endoplasmic reticulum. This second route may supplement this pathway. All membrane-localized enzymes are coloured dark green in the image. First, dihydroxyacetone phosphate (or glycerone phosphate) from glycolysis is used by the cytosolic enzyme glycerol-3-phosphate dehydrogenase [NAD(+)] to synthesize sn-glycerol 3-phosphate. Second, the mitochondrial outer membrane enzyme glycerol-3-phosphate acyltransferase esterifies an acyl-group to the sn-1 position of sn-glycerol 3-phosphate to form 1-acyl-sn-glycerol 3-phosphate (lysophosphatidic acid or LPA). Third, the enzyme 1-acyl-sn-glycerol-3-phosphate acyltransferase converts LPA into phosphatidic acid (PA or 1,2-diacyl-sn-glycerol 3-phosphate) by esterifying an acyl-group to the sn-2 position of the glycerol backbone. PA is then transferred to the inner mitochondrial membrane to continue cardiolipin synthesis. Fourth, magnesium-dependent phosphatidate cytidylyltransferase catalyzes the conversion of PA into CDP-diacylglycerol. Fifth, CDP-diacylglycerol--glycerol-3-phosphate 3-phosphatidyltransferase synthesizes phosphatidylglycerophosphate (PGP). Sixth, phosphatidylglycerophosphatase and protein-tyrosine phosphatase dephosphorylates PGP to form phosphatidylglycerol (PG). Last, cardiolipin synthase catalyzes the synthesis of cardiolipin by transferring a phosphatidyl group from a second CDP-diacylglycerol to PG. It requires a divalent metal cation cofactor.

References:
PMID 15057822, PMID 22673903, PMID 15489334, PMID 15632090